1008457.3 (emmamglass/ProbioticsAndWomensHealth): Pantothenate and CoA biosynthesis
Organism: Myroides injenensis M09-0166
11 reactions and 10 genes.
The model file names no subsystems; reactions are grouped by the subsystem or pathway that their identifiers have in BiGG, VMH, KEGG or MetaCyc, so a group may be only a fragment of its pathway.
Identifiers like mod:AS202_19485 are KEGG genes, often of other species, which seem to stand in for this genome's matching genes.

reaction | equation | compartment | EC | gene rule | PMID
(R)-Pantoate:NADP+ 2-oxidoreductase | Pantoate + NADP <=> 2-Dehydropantoate + NADPH + H+ | cytosol | 1.1.1.169 | mod:AS202_19485 or ddf:DEFDS_2126 | -
3-CH3-2-OXOBUTANOATE-OH-CH3-XFER-RXN | H2O + 3-Methyl-2-oxobutanoate + 5-10-Methylenetetrahydrofolate <=> Tetrahydrofolate + 2-Dehydropantoate | cytosol | 2.1.2.11 | myr:MYRA21_2305 | -
ATP:pantothenate 4'-phosphotransferase | Pantetheine + ATP <=> Phosphopantetheine + ADP + H+ | cytosol | 2.7.1.33, 2.7.1.34 | mpw:MPR_0615 | -
[Acyl-carrier-protein] 4'-pantetheine-phosphohydrolase | ACP + H2O <=> apo-ACP + Phosphopantetheine + 2 H+ | cytosol | 3.1.4.14 | mpw:MPR_2514 | -
Dephospho-CoA nucleotidohydrolase | H2O + Dephospho-CoA <=> AMP + 2 H+ + Phosphopantetheine | cytosol | 3.6.1.9 | - | -
CoA:apo-[acyl-carrier-protein] pantetheinephosphotransferase | CoA + apo-ACP <=> Adenosine 3-5-bisphosphate + ACP | cytosol | 2.7.8.-, 2.7.8.7 | mpw:MPR_3397 or nci:NCTC10296_00707 | -
ATP:pantothenate 4'-phosphotransferase | ATP + PAN <=> 4-phosphopantothenate + ADP + H+ | cytosol | 2.7.1.33 | mpw:MPR_0615 | -
(R)-4'-Phosphopantothenate:L-Cysteine Ligase | 4-phosphopantothenate + CTP + L-Cysteine => PPi + CMP + 2 H+ + (R)-4'-Phosphopantothenoyl-L-cysteine | cytosol | 6.3.2.5 | myr:MYRA21_0408 | -
ATP:pantothenate 4'-phosphotransferase | N-Pantothenoylcysteine + ATP <=> (R)-4'-Phosphopantothenoyl-L-cysteine + ADP + H+ | cytosol | 2.7.1.33 | mpw:MPR_0615 | -
N-[(R)-4'-Phosphopantothenoyl]-L-cysteine carboxy-lyase | (R)-4'-Phosphopantothenoyl-L-cysteine + H+ => CO2 + Phosphopantetheine | cytosol | 4.1.1.36 | myr:MYRA21_0408 | -
Dephospho-Coa Kinase | Dephospho-CoA + ATP => ADP + CoA + H+ | cytosol | 2.7.1.24 | mpw:MPR_1557 or pdt:Prede_1602 | -